A KEGG organism pathway
Organism: Ischnura elegans (blue-tailed damselfly) (Eukaryotes > Animals > Insects > other Insecta) (part 6 of 10)
Projected from a reference pathway through KEGG orthologs, so not all of it need apply to this organism.

Further reactions:
Sulfate <=> Adenylyl sulfate. ATP + Sulfate <=> Diphosphate + Adenylyl sulfate (R00529, EC 2.7.7.4). Catalysed by 3'-phosphoadenosine 5'-phosphosulfate synthase: Papss (124160251).
Adenylyl sulfate <=> 3'-Phosphoadenylyl sulfate. ATP + Adenylyl sulfate <=> ADP + 3'-Phosphoadenylyl sulfate (R00509, EC 2.7.1.25). Catalysed by 3'-phosphoadenosine 5'-phosphosulfate synthase: Papss.
2,5-Dioxopentanoate <=> 2-Oxoglutarate. 2,5-Dioxopentanoate + NADP+ + H2O <=> 2-Oxoglutarate + NADPH + H+ (R00264, EC 1.2.1.3). Catalysed by aldehyde dehydrogenase (NAD+): 124161275, 124161276, 124162138, Aldh.
Phenylpyruvate <=> L-Phenylalanine. L-Phenylalanine + 2-Oxoglutarate <=> Phenylpyruvate + L-Glutamate (R00694, EC 2.6.1.1, 2.6.1.5). Catalysed by tyrosine aminotransferase: Tat; aspartate aminotransferase, cytoplasmic: Got1; aspartate aminotransferase, mitochondrial: Got2.
L-Glutamate 5-semialdehyde <=> L-Glutamate. L-Glutamate 5-semialdehyde + NADP+ + H2O <=> L-Glutamate + NADPH + H+ (R13148, EC 1.2.1.88). Catalysed by 1-pyrroline-5-carboxylate dehydrogenase: P5CDh1 (124157951).
D-Mannose 6-phosphate <=> 3-Deoxy-D-glycero-D-galacto-non-2-ulopyranosonate 9-phosphate. Phosphoenolpyruvate + D-Mannose 6-phosphate + H2O <=> 3-Deoxy-D-glycero-D-galacto-non-2-ulopyranosonate 9-phosphate + Orthophosphate (R11439, EC 2.5.1.132). Catalysed by sialic acid synthase: NANS.
3-Deoxy-D-glycero-D-galacto-non-2-ulopyranosonate <=> CMP-3-deoxy-D-glycero-D-galacto-non-2-ulopyranosonate. CTP + 3-Deoxy-D-glycero-D-galacto-non-2-ulopyranosonate <=> Diphosphate + CMP-3-deoxy-D-glycero-D-galacto-non-2-ulopyranosonate (R11441, EC 2.7.7.92). Catalysed by N-acylneuraminate/3-deoxy-D-glycero-D-galacto-nononate cytidylyltransferase: Csas.
UDP-glucuronate <=> UDP-D-xylose. UDP-glucuronate <=> UDP-D-xylose + CO2 (R01384, EC 4.1.1.35). Catalysed by UDP-glucuronate decarboxylase: Uxs (124161091).
myo-Inositol <=> D-Glucuronate. myo-Inositol + Oxygen <=> D-Glucuronate + H2O (R01184, EC 1.13.99.1). Catalysed by inositol oxygenase: Miox (124155912).
N-Acetyl-D-glucosamine <=> N-Acetyl-D-glucosamine 6-phosphate. ATP + N-Acetyl-D-glucosamine <=> ADP + N-Acetyl-D-glucosamine 6-phosphate (R01201, EC 2.7.1.59). Catalysed by N-acetylglucosamine kinase: Nagk (124153363).
N-Acylsphingosine <=> Glucosylceramide. UDP-glucose + N-Acylsphingosine <=> UDP + Glucosylceramide (R01497, EC 2.4.1.80). Catalysed by ceramide glucosyltransferase: GlcT (124170806).
Betaine aldehyde <=> Betaine. Betaine aldehyde + NAD+ + H2O <=> Betaine + NADH + 2 H+ (R02565, EC 1.2.1.8). Catalysed by aldehyde dehydrogenase family 7 member A1: Aldh7A1.
Betaine aldehyde <=> Betaine. Betaine aldehyde + NADP+ + H2O <=> Betaine + NADPH + 2 H+ (R02566, EC 1.2.1.8). Catalysed by aldehyde dehydrogenase family 7 member A1: Aldh7A1.
Lc3Cer <=> Lc4Cer. UDP-D-galactose + Lc3Cer <=> UDP + Lc4Cer (R06006, EC 2.4.1.86). Catalysed by beta-1,3-galactosyltransferase 1: 124170579.
Hexadecanoic acid <=> Palmitoyl-CoA. ATP + Hexadecanoic acid + CoA <=> AMP + Palmitoyl-CoA + Diphosphate (R01280, EC 6.2.1.3). Catalysed by long-chain-fatty-acid---CoA ligase: Acsl (124168438), LOC124168452 (124168452), LOC124170588 (124170588).
Ubiquinone + NADH + H+ => Ubiquinol + NAD+. Ubiquinone + NADH + H+ + 4 H+ <=> Ubiquinol + NAD+ + 4 H+ (R11945, EC 7.1.1.2). Catalysed by NADH dehydrogenase (ubiquinone) Fe-S protein 1: 124168825, ND-75 (124171324); NADH dehydrogenase (ubiquinone) Fe-S protein 2: 124154510, 124154511, 124154523, 124154524; NADH dehydrogenase (ubiquinone) Fe-S protein 3: ND-30 (124159062); NADH dehydrogenase (ubiquinone) Fe-S protein 7: 124168788; NADH dehydrogenase (ubiquinone) Fe-S protein 8: ND-23 (124155828); NADH dehydrogenase (ubiquinone) flavoprotein 1: ND-51 (124167513); NADH dehydrogenase (ubiquinone) flavoprotein 2: ND-24 (124164521).
Ubiquinone + Succinate <=> Ubiquinol + Fumarate (R13223, EC 1.3.5.1). Catalysed by succinate dehydrogenase (ubiquinone) flavoprotein subunit: SdhA; succinate dehydrogenase (ubiquinone) iron-sulfur subunit: 124155733, 124159186.
D-Ribose 5-phosphate <=> 5-Phospho-alpha-D-ribose 1-diphosphate. ATP + D-Ribose 5-phosphate <=> AMP + 5-Phospho-alpha-D-ribose 1-diphosphate (R01049, EC 2.7.6.1). Catalysed by ribose-phosphate pyrophosphokinase: Prps (124158665).
(Glc)3 (GlcNAc)2 (Man)9 (PP-Dol)1 + Protein asparagine <=> Dolichyl diphosphate + (Glc)3 (GlcNAc)2 (Man)9 (Asn)1. Protein asparagine + G00008 <=> Dolichyl diphosphate + G00009 (R05976, EC 2.4.99.18). Catalysed by dolichyl-diphosphooligosaccharide---protein glycosyltransferase: Stt3A (124160868), Stt3B (124163809); dolichyl-diphosphooligosaccharide---protein glycosyltransferase subunit 1 (ribophorin I): LOC124154027 (124154027); dolichyl-diphosphooligosaccharide---protein glycosyltransferase subunit 2 (ribophorin II): OstDelta (124154673); dolichyl-diphosphooligosaccharide---protein glycosyltransferase subunit DAD1/OST2: Dad1 (124164321); dolichyl-diphosphooligosaccharide---protein glycosyltransferase subunit DDOST/WBP1: Ost48 (124159442).
ADP + Orthophosphate <=> ATP + H2O. ATP + H2O <=> ADP + Orthophosphate (R00086, EC 3.6.1.15, 3.6.1.5). Catalysed by apyrase: LOC124156343 (124156343); nucleoside-triphosphatase: 124167824.
Malonyl-[acyl-carrier protein] + Hexadecanoyl-[acp] <=> 3-Oxostearoyl-[acp]. Hexadecanoyl-[acp] + Malonyl-[acyl-carrier protein] <=> 3-Oxostearoyl-[acp] + Acyl-carrier protein + CO2 (R07762, EC 2.3.1.179, 2.3.1.199). Catalysed by 3-oxoacyl-[acyl-carrier-protein] synthase II: LOC124154568; elongation of very long chain fatty acids protein 6: Baldspot (124160529).
Tetradecanoyl-[acp] <=> Tetradecanoic acid. Tetradecanoyl-[acp] + H2O <=> Acyl-carrier protein + Tetradecanoic acid (R08159, EC 3.1.2.14). Catalysed by fatty acid synthase, animal type: LOC124155702, FASN1.
Hexadecanoyl-[acp] <=> Hexadecanoic acid. Hexadecanoyl-[acp] + H2O <=> Acyl-carrier protein + Hexadecanoic acid (R01706, EC 2.3.1.85). Catalysed by fatty acid synthase, animal type: LOC124155702, FASN1.
Hexadecanoic acid <=> Palmitoyl-CoA. Palmitoyl-CoA + H2O <=> CoA + Hexadecanoic acid (R01274, EC 3.1.2.22). Catalysed by palmitoyl-protein thioesterase: Ppt1 (124163982), 124165273.
Palmitoyl-CoA + Retinol <=> CoA + Retinyl palmitate (R02367, EC 2.3.1.76). Catalysed by diacylglycerol O-acyltransferase 1: mdy.
Retinol <=> Retinal. Retinol + NAD+ <=> Retinal + NADH + H+ (R02124, EC 1.1.1.1, 1.1.1.105). Catalysed by S-(hydroxymethyl)glutathione dehydrogenase / alcohol dehydrogenase: Fdh (124170948); all-trans-retinol dehydrogenase (NAD+): 124163293.
Retinal <=> beta-Carotene. beta-Carotene + Oxygen <=> 2 Retinal (R00032, EC 1.13.11.63). Catalysed by beta-carotene 15,15'-dioxygenase: LOC124170909 (124170909).
Retinoate <=> all-trans-4-Hydroxyretinoic acid. Retinoate + [Reduced NADPH---hemoprotein reductase] + Oxygen <=> all-trans-4-Hydroxyretinoic acid + [Oxidized NADPH---hemoprotein reductase] + H2O (R08392, EC 1.14.14.1). Catalysed by cytochrome P450 family 3 subfamily A: LOC124159494 (124159494).
Links Retinol and Retinyl ester. Acyl-CoA + Retinol <=> CoA + Retinyl ester (R02366, EC 2.3.1.76). Catalysed by diacylglycerol O-acyltransferase 1: mdy.
11-cis-Retinol <=> 11-cis-Retinyl palmitate. Palmitoyl-CoA + 11-cis-Retinol <=> CoA + 11-cis-Retinyl palmitate (R08381, EC 2.3.1.76). Catalysed by diacylglycerol O-acyltransferase 1: mdy.
Retinol <=> Retinal. Retinol + NADP+ <=> Retinal + NADPH + H+ (R08379, EC 1.1.1.300). Catalysed by dehydrogenase/reductase SDR family member 4: Dhrs4 (124163573); retinol dehydrogenase 12: 124157563, 124157565, 124166574; retinol dehydrogenase 13: 124167541.
CoA <=> Acyl-carrier protein. CoA + Apo-[acyl-carrier protein] <=> Adenosine 3',5'-bisphosphate + Acyl-carrier protein (R01625, EC 2.7.8.-). Catalysed by 4'-phosphopantetheinyl transferase: 124156301.
Acetyl-CoA <=> Malonyl-CoA. Malonyl-CoA <=> Acetyl-CoA + CO2 (R00233, EC 4.1.1.9). Catalysed by malonyl-CoA decarboxylase: LOC124165453 (124165453).
Malonyl-CoA <=> Very-long-chain 3-oxoacyl-CoA. Very-long-chain acyl-CoA + Malonyl-CoA <=> Very-long-chain 3-oxoacyl-CoA + CO2 + CoA (R10825, EC 2.3.1.199). Catalysed by elongation of very long chain fatty acids protein 6: Baldspot; elongation of very long chain fatty acids protein 4: 124158931, 124163086; elongation of very long chain fatty acids protein 7: 124157301, 124162433, 124166941, 124167058, 124167110, 124174089.
Acetoacetyl-CoA <=> Acetoacetate. Succinyl-CoA + Acetoacetate <=> Succinate + Acetoacetyl-CoA (R00410, EC 2.8.3.5). Catalysed by 3-oxoacid CoA-transferase: SCOT (124156676).
Cholesterol <=> 7-Dehydrocholesterol. Cholesterol + Oxygen + NADH + H+ <=> 7-Dehydrocholesterol + NAD+ + 2 H2O (R11007, EC 1.14.19.21). Catalysed by cholesterol 7-desaturase: nvd (124155461).
Cholesterol <=> 7-Dehydrocholesterol. Cholesterol + Oxygen + NADPH + H+ <=> 7-Dehydrocholesterol + NADP+ + 2 H2O (R11008, EC 1.14.19.21). Catalysed by cholesterol 7-desaturase: nvd.
Carnosine <=> beta-Alanyl-N(pi)-methyl-L-histidine. S-Adenosyl-L-methionine + Carnosine <=> S-Adenosyl-L-homocysteine + beta-Alanyl-N(pi)-methyl-L-histidine (R02144, EC 2.1.1.22). Catalysed by carnosine N-methyltransferase: LOC124165605 (124165605).
beta-Alanine <=> Carnosine. Carnosine + H2O <=> beta-Alanine + L-Histidine (R01166, EC 3.4.13.18). Catalysed by cytosolic nonspecific dipeptidase: Cndp2 (124159081).
3-Oxopropanoate <=> beta-Alanine. beta-Alanine + 2-Oxoglutarate <=> 3-Oxopropanoate + L-Glutamate (R00908, EC 2.6.1.19). Catalysed by 4-aminobutyrate aminotransferase / (S)-3-amino-2-methylpropionate transaminase: Gabat.
Methylmalonate <=> (R)-Methylmalonyl-CoA. Methylmalonate + CoA + ATP <=> (R)-Methylmalonyl-CoA + AMP + Diphosphate (R03383, EC 6.2.1.-). Catalysed by malonyl-CoA/methylmalonyl-CoA synthetase: Acsf3 (124156131).
Propanoyl-CoA <=> 2-Methylacetoacetyl-CoA. Propanoyl-CoA + Acetyl-CoA <=> CoA + 2-Methylacetoacetyl-CoA (R00927, EC 2.3.1.16). Catalysed by acetyl-CoA acyltransferase 2: yip2; acetyl-CoA acyltransferase: Mtpbeta.
Propanoyl-CoA <=> Enzyme N6-(S-propyldihydrolipoyl)lysine. Propanoyl-CoA + Enzyme N6-(dihydrolipoyl)lysine <=> CoA + Enzyme N6-(S-propyldihydrolipoyl)lysine (R10998, EC 2.3.1.168). Catalysed by 2-oxoisovalerate dehydrogenase E2 component (dihydrolipoyl transacylase): Dbct.
L-Glutamate <=> L-Glutamine. L-Glutamine + H2O <=> L-Glutamate + Ammonia (R00256, EC 3.5.1.2, 6.3.5.5). Catalysed by glutaminase: 124154641, 124154642; carbamoyl-phosphate synthase / aspartate carbamoyltransferase / dihydroorotase: r.
2-Oxoglutaramate <=> 2-Oxoglutarate. 2-Oxoglutaramate + H2O <=> 2-Oxoglutarate + Ammonia (R00269, EC 3.5.1.3). Catalysed by omega-amidase: 124171884.
2-Oxoglutarate <=> L-Glutamate. 2 L-Glutamate + NAD+ <=> L-Glutamine + 2-Oxoglutarate + NADH + H+ (R00093, EC 1.4.1.14). Catalysed by glutamate synthase (NADH): LOC124160182 (124160182).
L-Glutamate <=> (S)-1-Pyrroline-5-carboxylate. (S)-1-Pyrroline-5-carboxylate + NAD+ + 2 H2O <=> L-Glutamate + NADH + H+ (R00707, EC 1.2.1.88). Catalysed by 1-pyrroline-5-carboxylate dehydrogenase: P5CDh1.
2-Oxoglutarate <=> L-Glutamate. L-Glutamate + NAD+ + H2O <=> 2-Oxoglutarate + Ammonia + NADH + H+ (R00243, EC 1.4.1.3). Catalysed by glutamate dehydrogenase (NAD(P)+): LOC124160832, Gdh.
Glyoxylate <=> Glycolate. Glycolate + NADP+ <=> Glyoxylate + NADPH + H+ (R00465, EC 1.1.1.79). Catalysed by glyoxylate/hydroxypyruvate reductase: LOC124170949.
Glyoxylate <=> (4R)-4-Hydroxy-2-oxoglutarate. (4R)-4-Hydroxy-2-oxoglutarate <=> Pyruvate + Glyoxylate (R00471, EC 4.1.3.16). Catalysed by 4-hydroxy-2-oxoglutarate aldolase: 124154147.
(4R)-4-Hydroxy-2-oxoglutarate <=> L-erythro-4-Hydroxyglutamate. L-erythro-4-Hydroxyglutamate + 2-Oxoglutarate <=> (4R)-4-Hydroxy-2-oxoglutarate + L-Glutamate (R05052, EC 2.6.1.1). Catalysed by aspartate aminotransferase, cytoplasmic: Got1; aspartate aminotransferase, mitochondrial: Got2.
L-erythro-4-Hydroxyglutamate <=> L-1-Pyrroline-3-hydroxy-5-carboxylate. L-1-Pyrroline-3-hydroxy-5-carboxylate + NAD+ + 2 H2O <=> L-erythro-4-Hydroxyglutamate + NADH + H+ (R04444, EC 1.2.1.88). Catalysed by 1-pyrroline-5-carboxylate dehydrogenase: P5CDh1.
L-erythro-4-Hydroxyglutamate <=> L-1-Pyrroline-3-hydroxy-5-carboxylate. L-1-Pyrroline-3-hydroxy-5-carboxylate + NADP+ + 2 H2O <=> L-erythro-4-Hydroxyglutamate + NADPH + H+ (R04445, EC 1.2.1.88). Catalysed by 1-pyrroline-5-carboxylate dehydrogenase: P5CDh1.
L-erythro-4-Hydroxyglutamate <=> L-4-Hydroxyglutamate semialdehyde. L-erythro-4-Hydroxyglutamate + NADH + H+ <=> L-4-Hydroxyglutamate semialdehyde + NAD+ + H2O (R05051, EC 1.2.1.88). Catalysed by 1-pyrroline-5-carboxylate dehydrogenase: P5CDh1.
Pyridoxine <=> Pyridoxine phosphate. ATP + Pyridoxine <=> ADP + Pyridoxine phosphate (R01909, EC 2.7.1.35). Catalysed by pyridoxine kinase: Pdxk (124160159).
Pyridoxine <=> Pyridoxine phosphate. Pyridoxine + Orthophosphate <=> Pyridoxine phosphate + H2O (R01911, EC 3.1.3.74). Catalysed by pyridoxal phosphate phosphatase PHOSPHO2: 124164080.
Hydroxypyruvate <=> 2-Hydroxy-3-oxopropanoate (R01394, EC 5.3.1.22). Catalysed by hydroxypyruvate isomerase: Gip (124170611).
Glycine <=> L-2-Amino-3-oxobutanoic acid. Acetyl-CoA + Glycine <=> CoA + L-2-Amino-3-oxobutanoic acid (R00371, EC 2.3.1.29). Catalysed by glycine C-acetyltransferase: Gcat (124157233).
Glycine <=> L-Threonine. L-Threonine <=> Glycine + Acetaldehyde (R00751, EC 4.1.2.48). Catalysed by threonine aldolase: LOC124167781 (124167781).
L-Threonine <=> L-2-Amino-3-oxobutanoic acid. L-Threonine + NAD+ <=> L-2-Amino-3-oxobutanoic acid + NADH + H+ (R01465, EC 1.1.1.103). Catalysed by threonine 3-dehydrogenase: LOC124163361 (124163361).
D-Aspartate <=> Oxaloacetate. D-Aspartate + H2O + Oxygen <=> Oxaloacetate + Ammonia + Hydrogen peroxide (R00359, EC 1.4.3.1). Catalysed by D-aspartate oxidase: Daao1 (124163471).
Acetate <=> Acetyl adenylate. ATP + Acetate <=> Diphosphate + Acetyl adenylate (R00316, EC 6.2.1.1). Catalysed by acetyl-CoA synthetase: AcCoAS.
Acetyl adenylate <=> Acetyl-CoA. Acetyl adenylate + CoA <=> AMP + Acetyl-CoA (R00236, EC 6.2.1.1). Catalysed by acetyl-CoA synthetase: AcCoAS.
Acetaldehyde <=> Acetate. Acetaldehyde + NAD+ + H2O <=> Acetate + NADH + H+ (R00710, EC 1.2.1.3). Catalysed by aldehyde dehydrogenase (NAD+): 124161275, 124161276, 124162138, Aldh; aldehyde dehydrogenase family 9 member A1: LOC124158770; aldehyde dehydrogenase family 7 member A1: Aldh7A1.
Acetaldehyde <=> Acetate. Acetaldehyde + NADP+ + H2O <=> Acetate + NADPH + H+ (R00711, EC 1.2.1.5). Catalysed by aldehyde dehydrogenase (NAD(P)+): Aldh-III.
Acetyl phosphate <=> Acetate. Acetyl phosphate + H2O <=> Acetate + Orthophosphate (R00317, EC 3.6.1.7). Catalysed by acylphosphatase: LOC124157482 (124157482), LOC124168317 (124168317).
Pyruvate <=> Acetyl-CoA. Pyruvate + CoA + NAD+ <=> Acetyl-CoA + CO2 + NADH + H+ (R00209, EC 1.2.1.104). Catalysed by pyruvate dehydrogenase E1 component subunit alpha: 124161512; pyruvate dehydrogenase E1 component subunit beta: Pdhb (124163615); dihydrolipoyl dehydrogenase: LOC124166960; pyruvate dehydrogenase E2 component (dihydrolipoyllysine-residue acetyltransferase): muc (124164269).
Pyruvate <=> (S)-Lactate. (S)-Lactate + NAD+ <=> Pyruvate + NADH + H+ (R00703, EC 1.1.1.27). Catalysed by L-lactate dehydrogenase: Ldh (124159244).
Pyruvate <=> L-Cysteine. L-Cysteine + H2O <=> Hydrogen sulfide + Pyruvate + Ammonia (R00782, EC 4.4.1.1, 4.4.1.13). Catalysed by kynurenine---oxoglutarate transaminase / cysteine-S-conjugate beta-lyase / glutamine---phenylpyruvate transaminase: Kyat; cystathionine gamma-lyase: Cth.
L-Cystine <=> Thiocysteine. L-Cystine + H2O <=> Pyruvate + Ammonia + Thiocysteine (R02408, EC 4.4.1.1, 4.4.1.13). Catalysed by kynurenine---oxoglutarate transaminase / cysteine-S-conjugate beta-lyase / glutamine---phenylpyruvate transaminase: Kyat; cystathionine gamma-lyase: Cth.
L-Cysteate <=> 3-Sulfopyruvate. L-Cysteate + 2-Oxoglutarate <=> 3-Sulfopyruvate + L-Glutamate (R02433, EC 2.6.1.1). Catalysed by aspartate aminotransferase, cytoplasmic: Got1; aspartate aminotransferase, mitochondrial: Got2.
3-Sulfinylpyruvate <=> 3-Sulfino-L-alanine. 3-Sulfino-L-alanine + 2-Oxoglutarate <=> 3-Sulfinylpyruvate + L-Glutamate (R02619, EC 2.6.1.1). Catalysed by aspartate aminotransferase, cytoplasmic: Got1; aspartate aminotransferase, mitochondrial: Got2.
3-Sulfino-L-alanine <=> L-Cysteine. L-Cysteine + Oxygen <=> 3-Sulfino-L-alanine (R00893, EC 1.13.11.20). Catalysed by cysteine dioxygenase: 124168884.
L-Cysteine + [Enzyme]-cysteine <=> [Enzyme]-S-sulfanylcysteine. [Enzyme]-cysteine + L-Cysteine <=> [Enzyme]-S-sulfanylcysteine + L-Alanine (R07460, EC 2.8.1.7). Catalysed by cysteine desulfurase: 124169684.
3-Sulfino-L-alanine <=> Hypotaurine. 3-Sulfino-L-alanine <=> Hypotaurine + CO2 (R02466, EC 4.1.1.15, 4.1.1.29). Catalysed by glutamate decarboxylase: Gad1; sulfinoalanine decarboxylase / aspartate 1-decarboxylase: 124164567, b, 124168104.
Taurine <=> L-Cysteate. L-Cysteate <=> Taurine + CO2 (R01682, EC 4.1.1.15, 4.1.1.29). Catalysed by glutamate decarboxylase: Gad1; sulfinoalanine decarboxylase / aspartate 1-decarboxylase: 124164567, b, 124168104.
Mercaptopyruvate <=> L-Cysteine. L-Cysteine + 2-Oxoglutarate <=> Mercaptopyruvate + Glutamate (R00896, EC 2.6.1.1). Catalysed by aspartate aminotransferase, cytoplasmic: Got1; aspartate aminotransferase, mitochondrial: Got2.
Phosphoenolpyruvate <=> Pyruvate. Nucleoside triphosphate + Pyruvate <=> NDP + Phosphoenolpyruvate (R02320, EC 2.7.1.40). Catalysed by pyruvate kinase: LOC124161653.
2-Oxoglutarate <=> Succinyl-CoA. 2-Oxoglutarate + CoA + NAD+ <=> Succinyl-CoA + CO2 + NADH + H+ (R08549, EC 1.2.1.105). Catalysed by 2-oxoglutarate dehydrogenase E1 component: Ogdh; dihydrolipoyl dehydrogenase: LOC124166960; 2-oxoglutarate dehydrogenase E2 component (dihydrolipoamide succinyltransferase): LOC124168241.
D-Glutamate <=> D-Glutamine. D-Glutamine + H2O <=> D-Glutamate + Ammonia (R01579, EC 3.5.1.2). Catalysed by glutaminase: 124154641, 124154642.
2-Methylpropanoyl-CoA <=> 2-Methylprop-2-enoyl-CoA. 2-Methylpropanoyl-CoA + Acceptor <=> 2-Methylprop-2-enoyl-CoA + Reduced acceptor (R02661, EC 1.3.8.1, 1.3.8.5, 1.3.8.7). Catalysed by butyryl-CoA dehydrogenase: Arc42, 124157195; acyl-CoA dehydrogenase: Mcad; short-chain 2-methylacyl-CoA dehydrogenase: 124155410.
2-Methylprop-2-enoyl-CoA <=> (S)-3-Hydroxyisobutyryl-CoA. 2-Methylprop-2-enoyl-CoA + H2O <=> (S)-3-Hydroxyisobutyryl-CoA (R04224, EC 4.2.1.17). Catalysed by enoyl-CoA hydratase: Echs1; enoyl-CoA hydratase / long-chain 3-hydroxyacyl-CoA dehydrogenase: Mtpalpha.
(S)-3-Hydroxyisobutyryl-CoA <=> (S)-3-Hydroxyisobutyrate. (S)-3-Hydroxyisobutyryl-CoA + H2O <=> CoA + (S)-3-Hydroxyisobutyrate (R05064, EC 3.1.2.4). Catalysed by 3-hydroxyisobutyryl-CoA hydrolase: LOC124153641, Hibch.
(S)-3-Hydroxyisobutyrate <=> (S)-Methylmalonate semialdehyde. (S)-3-Hydroxyisobutyrate + NAD+ <=> (S)-Methylmalonate semialdehyde + NADH + H+ (R05066, EC 1.1.1.31). Catalysed by 3-hydroxyisobutyrate dehydrogenase: LOC124169260 (124169260).
(S)-Methylmalonate semialdehyde <=> Propanoyl-CoA. (S)-Methylmalonate semialdehyde + CoA + NAD+ <=> Propanoyl-CoA + CO2 + NADH + H+ (R00935, EC 1.2.1.27). Catalysed by malonate-semialdehyde dehydrogenase (acetylating) / methylmalonate-semialdehyde dehydrogenase: 124153658.
(S)-Methylmalonate semialdehyde <=> Methylmalonate. (S)-Methylmalonate semialdehyde + NAD+ + H2O <=> Methylmalonate + NADH + H+ (R03869, EC 1.2.1.3). Catalysed by aldehyde dehydrogenase (NAD+): 124161275, 124161276, 124162138, Aldh; aldehyde dehydrogenase family 9 member A1: LOC124158770; aldehyde dehydrogenase family 7 member A1: Aldh7A1.
(S)-Methylmalonate semialdehyde <=> L-3-Aminoisobutanoate. L-3-Aminoisobutanoate + 2-Oxoglutarate <=> (S)-Methylmalonate semialdehyde + L-Glutamate (R04188, EC 2.6.1.22). Catalysed by 4-aminobutyrate aminotransferase / (S)-3-amino-2-methylpropionate transaminase: Gabat.
2-Methylpropanoyl-CoA <=> [Dihydrolipoyllysine-residue (2-methylpropanoyl)transferase] S-(2-methylpropanoyl)dihydrolipoyllysine. 2-Methylpropanoyl-CoA + Enzyme N6-(dihydrolipoyl)lysine <=> CoA + [Dihydrolipoyllysine-residue (2-methylpropanoyl)transferase] S-(2-methylpropanoyl)dihydrolipoyllysine (R02662, EC 2.3.1.168). Catalysed by 2-oxoisovalerate dehydrogenase E2 component (dihydrolipoyl transacylase): Dbct.
(9Z,12Z,15Z)-Octadecatrienoic acid <=> Phosphatidylcholine. Phosphatidylcholine + H2O <=> 1-Acyl-sn-glycero-3-phosphocholine + (9Z,12Z,15Z)-Octadecatrienoic acid (R07859, EC 3.1.1.4). Catalysed by secretory phospholipase A2: LOC124153274 (124153274), LOC124155131 (124155131), LOC124156585 (124156585), LOC124158802 (124158802); cytosolic phospholipase A2: LOC124165205 (124165205); calcium-independent phospholipase A2: LOC124157327 (124157327).
Phosphatidylcholine <=> Phosphatidate. Phosphatidylcholine + H2O <=> Phosphatidate + Choline (R01310, EC 3.1.4.4). Catalysed by phospholipase D1/2: Pld (124162050); phospholipase D3/4: LOC124153331 (124153331).
Phosphatidylcholine <=> Phosphatidylserine. Phosphatidylcholine + L-Serine <=> Phosphatidylserine + Choline (R07377). Catalysed by phosphatidylserine synthase 1: 124167587.
Phenylpyruvate <=> 2-Hydroxyphenylacetate. Phenylpyruvate + Oxygen <=> 2-Hydroxyphenylacetate + CO2 (R01372, EC 1.13.11.27). Catalysed by 4-hydroxyphenylpyruvate dioxygenase: Hpd.
Phenylacetic acid <=> Phenylacetaldehyde. Phenylacetaldehyde + NAD+ + H2O <=> Phenylacetic acid + NADH + H+ (R02536, EC 1.2.1.5). Catalysed by aldehyde dehydrogenase (NAD(P)+): Aldh-III.
Phenylacetic acid <=> Phenylacetaldehyde. Phenylacetaldehyde + NADP+ + H2O <=> Phenylacetic acid + NADPH + H+ (R02537, EC 1.2.1.5). Catalysed by aldehyde dehydrogenase (NAD(P)+): Aldh-III.
3-Fumarylpyruvate <=> Fumarate + Pyruvate. 3-Fumarylpyruvate + H2O <=> Fumarate + Pyruvate (R01085, EC 3.7.1.5). Catalysed by acylpyruvate hydrolase: LOC124155384 (124155384).
L-Phenylalanine <=> Phenethylamine. L-Phenylalanine <=> Phenethylamine + CO2 (R00699, EC 4.1.1.28). Catalysed by aromatic-L-amino-acid/L-tryptophan decarboxylase: 124165062, Ddc.
L-Phenylalanine <=> L-Tyrosine. Tetrahydrobiopterin + L-Phenylalanine + Oxygen <=> Dihydrobiopterin + L-Tyrosine + H2O (R01795, EC 1.14.16.1). Catalysed by phenylalanine-4-hydroxylase: Hn (124158940).
4-Hydroxyphenylacetaldehyde <=> 4-Hydroxyphenylacetate. 4-Hydroxyphenylacetaldehyde + NAD+ + H2O <=> 4-Hydroxyphenylacetate + NADH + H+ (R02695, EC 1.2.1.5). Catalysed by aldehyde dehydrogenase (NAD(P)+): Aldh-III.
4-Hydroxyphenylacetaldehyde <=> 4-Hydroxyphenylacetate. 4-Hydroxyphenylacetaldehyde + NADP+ + H2O <=> 4-Hydroxyphenylacetate + NADPH + H+ (R02697, EC 1.2.1.5). Catalysed by aldehyde dehydrogenase (NAD(P)+): Aldh-III.
Caffeate <=> Caffeoyl-CoA. ATP + Caffeate + CoA <=> AMP + Diphosphate + Caffeoyl-CoA (R01943, EC 6.2.1.12). Catalysed by 4-coumarate--CoA ligase: 124162092, 124162165, 124162240, 124162340, 124162346, 124162354, 124162570, 124162610, 124162762, 124162892, 124166749, 124167901, 124168318.
Ferulate <=> Feruloyl-CoA. ATP + Ferulate + CoA <=> AMP + Diphosphate + Feruloyl-CoA (R02194, EC 6.2.1.12). Catalysed by 4-coumarate--CoA ligase: 124162092, 124162165, 124162240, 124162340, 124162346, 124162354, 124162570, 124162610, 124162762, 124162892, 124166749, 124167901, 124168318.
Sinapate <=> Sinapoyl-CoA. ATP + Sinapate + CoA <=> AMP + Diphosphate + Sinapoyl-CoA (R02221, EC 6.2.1.12). Catalysed by 4-coumarate--CoA ligase: 124162092, 124162165, 124162240, 124162340, 124162346, 124162354, 124162570, 124162610, 124162762, 124162892, 124166749, 124167901, 124168318.
5-Hydroxyferulic acid <=> 5-Hydroxyferuloyl-CoA. 5-Hydroxyferulic acid + CoA + ATP <=> 5-Hydroxyferuloyl-CoA + AMP + Diphosphate (R06583, EC 6.2.1.12). Catalysed by 4-coumarate--CoA ligase: 124162092, 124162165, 124162240, 124162340, 124162346, 124162354, 124162570, 124162610, 124162762, 124162892, 124166749, 124167901, 124168318.
4-Coumaryl alcohol <=> p-Hydroxyphenyl lignin (R04007, EC 1.11.1.7). Catalysed by peroxidase: LOC124169435 (124169435); peroxiredoxin 6: Prx6a (124168876).
Coniferyl alcohol <=> Guaiacyl lignin (R02596, EC 1.11.1.7). Catalysed by peroxidase: LOC124169435; peroxiredoxin 6: Prx6a.
Sinapyl alcohol <=> Syringyl lignin (R03919, EC 1.11.1.7). Catalysed by peroxidase: LOC124169435; peroxiredoxin 6: Prx6a.
2,3-Bisphospho-D-glycerate <=> 2-Phospho-D-glycerate. 2,3-Bisphospho-D-glycerate + H2O <=> 2-Phospho-D-glycerate + Orthophosphate (R09532, EC 3.1.3.80). Catalysed by multiple inositol-polyphosphate phosphatase / 2,3-bisphosphoglycerate 3-phosphatase: Mipp2 (124163995), LOC124171248 (124171248).
D-Ribulose 5-phosphate <=> D-Ribulose. ATP + D-Ribulose <=> ADP + D-Ribulose 5-phosphate (R01526, EC 2.7.1.47). Catalysed by D-ribulokinase: LOC124159210 (124159210).
GMP <=> GDP. GDP + H2O <=> GMP + Orthophosphate (R00328, EC 3.6.1.5, 3.6.1.6). Catalysed by apyrase: LOC124156343; ectonucleoside triphosphate diphosphohydrolase 5/6: LOC124153488 (124153488); soluble calcium-activated nucleotidase 1: 124170854.
GDP <=> GTP. GTP + H2O <=> GDP + Orthophosphate (R00335, EC 3.6.1.5). Catalysed by apyrase: LOC124156343.
Guanosine 3'-diphosphate 5'-triphosphate <=> Guanosine 3',5'-bis(diphosphate). Guanosine 3'-diphosphate 5'-triphosphate + H2O <=> Guanosine 3',5'-bis(diphosphate) + Orthophosphate (R03409, EC 3.6.1.11). Catalysed by exopolyphosphatase: pn (124164877).
GDP <=> GTP. GTP + Pyruvate <=> GDP + Phosphoenolpyruvate (R00430, EC 2.7.1.40). Catalysed by pyruvate kinase: LOC124161653.
GTP <=> 3',5'-Cyclic GMP. GTP <=> 3',5'-Cyclic GMP + Diphosphate (R00434, EC 4.6.1.1, 4.6.1.2). Catalysed by guanylate cyclase, other: LOC124162662 (124162662), LOC124166068 (124166068), Gyc32E (124169429); adenylate cyclase 2: LOC124159055 (124159055), LOC124163423 (124163423); adenylate cyclase 5: LOC124163709 (124163709); adenylate cyclase 9: Ac13E (124161893); adenylate cyclase 10: 124159209; guanylate cyclase soluble subunit alpha: Gycalpha99B (124162234); guanylate cyclase soluble subunit beta: Gycbeta100B (124162183); guanylate cyclase 2F: 124161073; atrial natriuretic peptide receptor 1: 124157364, 124163312.
3',5'-Cyclic GMP <=> GMP. 3',5'-Cyclic GMP + H2O <=> GMP (R01234, EC 3.1.4.17, 3.1.4.35). Catalysed by dual 3',5'-cyclic-AMP and -GMP phosphodiesterase 11: Pde11 (124170736); calcium/calmodulin-dependent 3',5'-cyclic nucleotide phosphodiesterase: LOC124155433 (124155433); retinal rod rhodopsin-sensitive cGMP 3',5'-cyclic phosphodiesterase subunit delta: PrBP (124157321); cGMP-specific 3',5'-cyclic phosphodiesterase, invertebrate: 124154553; cGMP-dependent 3',5'-cyclic phosphodiesterase: 124158049; cAMP and cAMP-inhibited cGMP 3',5'-cyclic phosphodiesterase 10: LOC124159462 (124159462).
Xanthosine 5'-phosphate <=> Xanthosine. Xanthosine 5'-phosphate + H2O <=> Xanthosine + Orthophosphate (R02719, EC 3.1.3.5). Catalysed by 5'-nucleotidase: Nt5b, LOC124156255; 5'-nucleotidase: 124171095.
Xanthosine <=> Xanthine. Xanthosine + Orthophosphate <=> Xanthine + alpha-D-Ribose 1-phosphate (R02297, EC 2.4.2.1). Catalysed by purine-nucleoside phosphorylase: 124164195.
1,7-Dimethylxanthine <=> 1,7-Dimethyluric acid. 1,7-Dimethylxanthine + Oxygen + H2O <=> 1,7-Dimethyluric acid + Hydrogen peroxide (R07977, EC 1.17.3.2). Catalysed by xanthine dehydrogenase/oxidase: LOC124157469, ry.
dGTP <=> dGMP. dGTP + H2O <=> dGMP + Diphosphate (R01855, EC 3.6.1.-). Catalysed by XTP/dITP diphosphohydrolase: 124167592.
Deoxyguanosine <=> dGMP. ATP + Deoxyguanosine <=> ADP + dGMP (R01967, EC 2.7.1.145). Catalysed by deoxynucleoside kinase: 124165263.
Deoxyguanosine <=> dGMP. dGMP + H2O <=> Deoxyguanosine + Orthophosphate (R01968, EC 3.1.3.5, 3.1.3.89). Catalysed by 5'-nucleotidase: Nt5b, LOC124156255; 5'-deoxynucleotidase: LOC124153731 (124153731); 5'-nucleotidase: 124171095.
Deoxyguanosine <=> Guanine. Deoxyguanosine + Orthophosphate <=> Guanine + 2-Deoxy-D-ribose 1-phosphate (R01969, EC 2.4.2.1). Catalysed by purine-nucleoside phosphorylase: 124164195.
Dihydrofolate <=> Folate. Dihydrofolate + NAD+ <=> Folate + NADH + H+ (R02235, EC 1.5.1.3). Catalysed by dihydrofolate reductase: Dhfr.
Folate <=> Tetrahydrofolate. Tetrahydrofolate + 2 NAD+ <=> Folate + 2 NADH + 2 H+ (R00937, EC 1.5.1.3). Catalysed by dihydrofolate reductase: Dhfr.
Tetrahydrofolate <=> 10-Formyltetrahydrofolate. 10-Formyltetrahydrofolate + NADP+ + H2O <=> Tetrahydrofolate + CO2 + NADPH + H+ (R00941, EC 1.5.1.6). Catalysed by formyltetrahydrofolate dehydrogenase: LOC124171027 (124171027).
5,10-Methylenetetrahydrofolate <=> 5-Methyltetrahydrofolate. 5-Methyltetrahydrofolate + NADP+ <=> 5,10-Methylenetetrahydrofolate + NADPH + H+ (R01224, EC 1.5.1.53). Catalysed by methylenetetrahydrofolate reductase (NADPH): 124163299.
Tetrahydrofolate <=> Folinic acid. Folinic acid + L-Glutamate <=> Tetrahydrofolate + N-Formyl-L-glutamate (R03189, EC 2.1.2.5). Catalysed by glutamate formiminotransferase / formiminotetrahydrofolate cyclodeaminase: 124163658.

Name of this pathway: Metabolic pathways - Ischnura elegans (blue-tailed damselfly)
KEGG pathway iel01100
